A KEGG organism pathway
Organism: Azospirillum sp. TSH58 (Prokaryotes > Bacteria > Alphaproteobacteria > Azospirillum)
The steps and any description are KEGG's general ones. This genome's genes are matched to them by orthology.
Only part of this genome's gene assignments is listed here.

Reaction sequence 1:
Step 1: L-Valine <=> 3-Methyl-2-oxobutanoic acid. L-Valine + 2-Oxoglutarate <=> 3-Methyl-2-oxobutanoic acid + L-Glutamate (R01214, EC 2.6.1.42). Catalysed by branched-chain amino acid aminotransferase: TSH58p_02100, TSH58p_09310, TSH58p_28225.
Step 2: 3-Methyl-2-oxobutanoic acid => 2-Dehydropantoate. 5,10-Methylenetetrahydrofolate + 3-Methyl-2-oxobutanoic acid + H2O <=> Tetrahydrofolate + 2-Dehydropantoate (R01226, EC 2.1.2.11). Catalysed by 3-methyl-2-oxobutanoate hydroxymethyltransferase: panB (TSH58p_06640).
Step 3: 2-Dehydropantoate <=> (R)-Pantoate. (R)-Pantoate + NADP+ <=> 2-Dehydropantoate + NADPH + H+ (R02472, EC 1.1.1.169). Catalysed by 2-dehydropantoate 2-reductase: TSH58p_02750, TSH58p_05200, TSH58p_09025, TSH58p_19375, TSH58p_30410, TSH58p_30755.
Step 4: New starting compound: L-Aspartate => beta-Alanine. L-Aspartate <=> beta-Alanine + CO2 (R00489, EC 4.1.1.11). Catalysed by aspartate 1-decarboxylase: TSH58p_26465.
Step 5: (R)-Pantoate + beta-Alanine => Pantothenate. ATP + (R)-Pantoate + beta-Alanine <=> AMP + Diphosphate + Pantothenate (R02473, EC 6.3.2.1). Catalysed by pantoate--beta-alanine ligase: TSH58p_16945.

Reaction sequence 2:
Step 1: Pantothenate => D-4'-Phosphopantothenate. ATP + Pantothenate <=> ADP + D-4'-Phosphopantothenate (R03018, EC 2.7.1.33). Catalysed by type III pantothenate kinase: TSH58p_05840.
Step 2: D-4'-Phosphopantothenate => (R)-4'-Phosphopantothenoyl-L-cysteine. CTP + D-4'-Phosphopantothenate + L-Cysteine <=> CMP + Diphosphate + (R)-4'-Phosphopantothenoyl-L-cysteine (R04231, EC 6.3.2.5). Catalysed by phosphopantothenoylcysteine decarboxylase / phosphopantothenate---cysteine ligase: coaBC (TSH58p_11740).
Step 3: (R)-4'-Phosphopantothenoyl-L-cysteine => Pantetheine 4'-phosphate. (R)-4'-Phosphopantothenoyl-L-cysteine <=> Pantetheine 4'-phosphate + CO2 (R03269, EC 4.1.1.36). Catalysed by phosphopantothenoylcysteine decarboxylase / phosphopantothenate---cysteine ligase: coaBC.
Step 4: Pantetheine 4'-phosphate <=> Dephospho-CoA. ATP + Pantetheine 4'-phosphate <=> Diphosphate + Dephospho-CoA (R03035, EC 2.7.7.3). Catalysed by pantetheine-phosphate adenylyltransferase: TSH58p_22140.
Step 5: Dephospho-CoA => CoA. ATP + Dephospho-CoA <=> ADP + CoA (R00130, EC 2.7.1.24). Catalysed by dephospho-CoA kinase: TSH58p_11055.

Further reactions:
3-Aminopropanal => beta-Alanine. 3-Aminopropanal + NAD+ + H2O <=> beta-Alanine + NADH + H+ (R00904, EC 1.2.1.3). Catalysed by aldehyde dehydrogenase (NAD+): TSH58p_21130, TSH58p_31020.
Pantetheine 4'-phosphate <=> Dephospho-CoA. Dephospho-CoA + H2O <=> Pantetheine 4'-phosphate + AMP (R03036, EC 3.6.1.9). Catalysed by nucleoside triphosphate diphosphatase: TSH58p_21570.
CoA + Apo-[acyl-carrier protein] => Acyl-carrier protein + Adenosine 3',5'-bisphosphate. CoA + Apo-[acyl-carrier protein] <=> Adenosine 3',5'-bisphosphate + Acyl-carrier protein (R01625, EC 2.7.8.7). Catalysed by holo-[acyl-carrier protein] synthase: TSH58p_29690.
Pyruvate => (S)-2-Acetolactate. (S)-2-Acetolactate + CO2 <=> 2 Pyruvate (R00226, EC 2.2.1.6). Catalysed by acetolactate synthase I/II/III large subunit: TSH58p_02735, TSH58p_06520, TSH58p_19845; acetolactate synthase I/III small subunit: TSH58p_06515.
(S)-2-Acetolactate => (R)-2,3-Dihydroxy-3-methylbutanoate. (R)-2,3-Dihydroxy-3-methylbutanoate + NADP+ <=> (S)-2-Acetolactate + NADPH + H+ (R04439, EC 1.1.1.86). Catalysed by ketol-acid reductoisomerase: TSH58p_06510.
(R)-2,3-Dihydroxy-3-methylbutanoate => 3-Methyl-2-oxobutanoic acid. (R)-2,3-Dihydroxy-3-methylbutanoate <=> 3-Methyl-2-oxobutanoic acid + H2O (R04441, EC 4.2.1.9). Catalysed by dihydroxy-acid dehydratase: TSH58p_22100.
5,6-Dihydrouracil => 3-Ureidopropionate. 5,6-Dihydrouracil + H2O <=> 3-Ureidopropionate (R02269, EC 3.5.2.2). Catalysed by dihydropyrimidinase: hydA (TSH58p_03005), hydA (TSH58p_31415).
3-Ureidopropionate => beta-Alanine. 3-Ureidopropionate + H2O <=> beta-Alanine + CO2 + Ammonia (R00905, EC 3.5.1.6). Catalysed by beta-ureidopropionase / N-carbamoyl-L-amino-acid hydrolase: TSH58p_01530, TSH58p_02745.
Pantetheine => Pantetheine 4'-phosphate. ATP + Pantetheine <=> ADP + Pantetheine 4'-phosphate (R02971, EC 2.7.1.33). Catalysed by type III pantothenate kinase: TSH58p_05840.
N-((R)-Pantothenoyl)-L-cysteine => (R)-4'-Phosphopantothenoyl-L-cysteine. ATP + N-((R)-Pantothenoyl)-L-cysteine <=> ADP + (R)-4'-Phosphopantothenoyl-L-cysteine (R04391, EC 2.7.1.33). Catalysed by type III pantothenate kinase: TSH58p_05840.

This pathway is Pantothenate and CoA biosynthesis - Azospirillum sp. TSH58.
KEGG pathway azt00770
Class: Metabolism > Metabolism of cofactors and vitamins

Modules complete in this genome:
Valine/isoleucine biosynthesis, pyruvate => valine / 2-oxobutanoate => isoleucine (M00019)
Pantothenate biosynthesis, valine/L-aspartate => pantothenate (M00119)
Coenzyme A biosynthesis, pantothenate => CoA (M00120)
